# Toluene degradation - Burkholderia glumae LMG 2196 = ATCC 33617
KEGG pathway bgu00623
Organism: Burkholderia glumae LMG 2196 = ATCC 33617 (Prokaryotes > Bacteria > Betaproteobacteria > Burkholderia)
The steps and any description are KEGG's general ones. This genome's genes are matched to them by orthology.
Only part of this genome's gene assignments is listed here.
Class: Metabolism > Xenobiotics biodegradation and metabolism

[Reactions]
Benzaldehyde => Benzoate. Benzaldehyde + NAD+ + H2O <=> Benzoate + NADH + H+ (R01419, EC 1.2.1.28). Catalysed by benzaldehyde dehydrogenase (NAD): KS03_5261.
3-Hydroxybenzaldehyde => 3-Hydroxybenzoate. 3-Hydroxybenzaldehyde + NAD+ + H2O <=> 3-Hydroxybenzoate + NADH + H+ (R07667, EC 1.2.1.28). Catalysed by benzaldehyde dehydrogenase (NAD): KS03_5261.
4-Hydroxybenzaldehyde => 4-Hydroxybenzoate. 4-Hydroxybenzaldehyde + NAD+ + H2O <=> 4-Hydroxybenzoate + NADH + H+ (R01293, EC 1.2.1.28). Catalysed by benzaldehyde dehydrogenase (NAD): KS03_5261.
4-Methylcatechol => 3-Methyl-cis,cis-hexadienedioate. 4-Methylcatechol + Oxygen <=> 3-Methyl-cis,cis-hexadienedioate (R05299, EC 1.13.11.1). Catalysed by catechol 1,2-dioxygenase: catA (KS03_5204).
3-Methyl-cis,cis-hexadienedioate => 4-Methylmuconolactone. 4-Methylmuconolactone <=> 3-Methyl-cis,cis-hexadienedioate (R05300, EC 5.5.1.1). Catalysed by muconate cycloisomerase: KS03_5206.
3-Methyl-cis,cis-hexadienedioate <=> 3-Methylmuconolactone (R09229, EC 5.5.1.1). Catalysed by muconate cycloisomerase: KS03_5206.
3-Chloro-2-methyldienelactone => 3-Chloro-2-methylmaleylacetate. 3-Chloro-2-methyldienelactone + H2O <=> 3-Chloro-2-methylmaleylacetate (R09220, EC 3.1.1.45). Catalysed by carboxymethylenebutenolidase: KS03_1118, KS03_3861, KS03_4341.
2-Chloro-5-methyl-cis-dienelactone => 2-Chloro-5-methylmaleylacetate. 2-Chloro-5-methyl-cis-dienelactone + H2O <=> 2-Chloro-5-methylmaleylacetate (R09222, EC 3.1.1.45). Catalysed by carboxymethylenebutenolidase: KS03_1118, KS03_3861, KS03_4341.
